One subsystem of 1009464.3 (emmamglass/bacterialvaginosis_interactions), a genome-scale metabolic model of Gardnerella vaginalis HMP9231: 18 reactions and 30 genes.
The model file names no subsystems; reactions are grouped by the subsystem or pathway that their identifiers have in BiGG, VMH, KEGG or MetaCyc, so a group may be only a fragment of its pathway.
The model names genes by KEGG entries, such as gvh:HMPREF9231_0240. These are probably homologs, not this organism's own genes.

- Ethanol + NAD <-> NADH + H+ + Acetaldehyde in the cytosol. ALCOHOL-DEHYDROG-RXN (EC 1.1.1.1, 1.1.1.71), encoded by gvh:HMPREF9231_0240 or gvg:HMPREF0421_20841.
- 3-Phosphoglycerate <-> 2-Phospho-D-glycerate in the cytosol. 2-Phospho-D-glycerate 2,3-phosphomutase (EC 5.4.2.1, 5.4.2.11, 5.4.2.12), encoded by bths:CNY62_11350 or bcho:BcFMB_06125 or ccz:CCALI_02366 or mib:UY43_C0001G0586 or gvg:HMPREF0421_20538.
- 2-Phospho-D-glycerate <-> H2O + Phosphoenolpyruvate in the cytosol. 14-3-2-protein (EC 4.2.1.11), encoded by gvg:HMPREF0421_20718.
- ADP + Phosphoenolpyruvate + H+ <-> ATP + Pyruvate in the cytosol. ATP:pyruvate 2-O-phosphotransferase (EC 2.7.1.40), encoded by gvh:HMPREF9231_0596.
- L-Lactate + NAD <-> NADH + Pyruvate + H+ in the cytosol. (S)-Lactate:NAD+ oxidoreductase (EC 1.1.1.27), encoded by gvh:HMPREF9231_0845 or gvg:HMPREF0421_20527.
- Pyruvate + TPP + H+ -> CO2 + 2-Hydroxyethyl-ThPP in the cytosol. pyruvate dehydrogenase E1 component alpha subunit (EC 1.2.4.1, 2.2.1.6, 4.1.1.1), encoded by gvh:HMPREF9231_0674.
- ATP + 3-Phosphoglycerate <-> 1,3-Bisphospho-D-glycerate + ADP in the cytosol. 3-PGK (EC 2.7.2.3), encoded by gvh:HMPREF9231_0796 or dsd:GD606_04755.
- NAD + Phosphate + Glyceraldehyde3-phosphate <-> NADH + H+ + 1,3-Bisphospho-D-glycerate in the cytosol. 3-phosphoglyceraldehyde dehydrogenase (EC 1.2.1.12, 1.2.1.59), encoded by gvg:HMPREF0421_21168.
- Glucose-1-phosphate <-> D-glucose-6-phosphate in the cytosol. Phosphoglucomutase (EC 5.4.2.2, 5.4.2.5), encoded by gvh:HMPREF9231_1168 or stur:STURON_00823.
- D-glucose-6-phosphate <-> beta-D-Glucose 6-phosphate in the cytosol. Glucose-6-Phosphate Isomerase (EC 5.1.3.15, 5.3.1.9), encoded by gvh:HMPREF9231_0314 or vei:Veis_4222.
- beta-D-Glucose + ATP <-> beta-D-Glucose 6-phosphate + ADP + H+ in the cytosol. Glucokinase (EC 2.7.1.1, 2.7.1.2), encoded by cth:Cthe_0390 or art:Arth_0580 or gvh:HMPREF9231_0053 or gvg:HMPREF0421_20897 or pmo:Pmob_0855 or tto:Thethe_01622.
- beta-D-Glucose 6-phosphate <-> D-fructose-6-phosphate in the cytosol. Glucose-6-Phosphate Isomerase (EC 5.3.1.9), encoded by gvh:HMPREF9231_0314 or vei:Veis_4222.
- D-Glucose <-> beta-D-Glucose in the cytosol. Aldose 1-epimerase (EC 5.1.3.3), encoded by gvg:HMPREF0421_21170.
- 1,6-di-O-phosphonato-beta-D-fructofuranose <-> Glycerone-phosphate + Glyceraldehyde3-phosphate in the cytosol. 1,6-Diphosphofructose aldolase (EC 4.1.2.13), encoded by gvh:HMPREF9231_1338.
- Glyceraldehyde3-phosphate <-> Glycerone-phosphate in the cytosol. Triosephosphate Isomerase (EC 5.3.1.1), encoded by gvg:HMPREF0421_20768 or tgy:X802_05030.
- H2O + Glucose-1-phosphate -> Phosphate + ALPHA-D-GLUCOSE in the cytosol. Alpha-D-Glucose-1-Phosphate Phosphohydrolase (EC 3.1.3.10), encoded by gvh:HMPREF9231_1023.
- ATP + ALPHA-D-GLUCOSE <-> ADP + H+ + 6-O-phosphonato-alpha-D-glucopyranose in the cytosol. ATP:alpha-D-glucose 6-phosphotransferase (EC 2.7.1.1, 2.7.1.2), encoded by cth:Cthe_0390 or art:Arth_0580 or gvh:HMPREF9231_0053 or gvg:HMPREF0421_20897 or pmo:Pmob_0855 or tto:Thethe_01622.
- 6-O-phosphonato-alpha-D-glucopyranose <-> 6-O-phosphonato-beta-D-fructofuranose in the cytosol. RXN-6182 (EC 5.3.1.9), encoded by gvh:HMPREF9231_0314 or vei:Veis_4222.

Genes: cth:Cthe_0390, art:Arth_0580, gvh:HMPREF9231_0053, gvg:HMPREF0421_20897, pmo:Pmob_0855, tto:Thethe_01622, gvh:HMPREF9231_0240, gvg:HMPREF0421_20841, bths:CNY62_11350, bcho:BcFMB_06125, ccz:CCALI_02366, mib:UY43_C0001G0586, gvg:HMPREF0421_20538, gvh:HMPREF9231_0796, dsd:GD606_04755, gvh:HMPREF9231_1168, stur:STURON_00823, gvg:HMPREF0421_21170, gvh:HMPREF9231_0314, vei:Veis_4222, gvh:HMPREF9231_0596, gvh:HMPREF9231_0845, gvg:HMPREF0421_20527, gvg:HMPREF0421_20768, tgy:X802_05030, gvg:HMPREF0421_20718, gvg:HMPREF0421_21168, gvh:HMPREF9231_0674, gvh:HMPREF9231_1338, gvh:HMPREF9231_1023

Subsystem: Glycolysis / Gluconeogenesis